Path2Models BMID000000142680: Nitrogen metabolism
Organism: Candidatus Kinetoplastibacterium blastocrithidii TCC012E
1 reaction and 1 gene.
The model assigns no subsystems; reactions are grouped by the KEGG pathway of their KEGG reaction, so a group may be only a fragment of its pathway. Arrows are two-way because the pipeline did not curate directions.

reaction | equation | compartment | EC | gene rule | PMID
MNXR2856_i: carbonate hydro-lyase (carbon-dioxide-forming) | H(+) + bicarbonate ⇌ CO(2) + H2O | intracellular | 1.6.5.4, 4.2.1.1 | BCUE_0295 | -